Organism: Saccharomyces cerevisiae
Category: Metabolite Pathway / Metabolic

## Steps
1. Hydrogen Ion + Glycerone phosphate + NADPH => NADP + Glycerol 3-phosphate
2. (2E)-Hexadecenoyl-CoA + Glycerol 3-phosphate => Coenzyme A + 1-palmitoylglycerol 3-phosphate; catalyst: Glycerol-3-phosphate O-acyltransferase (GPT2, SCT1)
3. Palmityl-CoA + 1-palmitoylglycerol 3-phosphate => Coenzyme A + PA(14:0/14:1(9Z)); catalyst: oleoyl-CoA: lysophosphatidate acyltransferase (LOA1, ALE1, TGL4, SLC1, TGL5)
4. Transport: PA(14:0/14:1(9Z)) [Mitochondrial Outer Membrane] => PA(14:0/14:1(9Z)) [Inner Membrane]; transporter: Ups1/Mdm35p heterodimer (UPS1, MDM35)
5. Transport: PA(14:0/14:1(9Z)) [Endoplasmic Reticulum] => PA(14:0/14:1(9Z)) [Mitochondrial Outer Membrane]; transporter: ERMES COMPLEX (MMM1, MDM12, MDM10, MDM34)
6. PA(14:0/14:1(9Z)) + Cytidine triphosphate + Hydrogen Ion => CDP-DG(14:0/14:1(9Z)) + Pyrophosphate; catalyst: Phosphatidate cytidylyltransferase (CDS1, TAM41); EC 2.7.7.41
7. CDP-DG(14:0/14:1(9Z)) + Glycerol 3-phosphate => Cytidine monophosphate + PGP(16:0/16:0) + Hydrogen Ion; catalyst: CDP-diacylglycerol--glycerol-3-phosphate 3-phosphatidyltransferase (PGS1); EC 2.7.8.5
8. Water + PGP(16:0/16:0) => PG(16:0/16:0) + Phosphate; catalyst: Phosphatidylglycerophosphatase GEP4, mitochondrial (GEP4); EC 3.1.3.27
9. PG(16:0/16:0) + CDP-DG(16:1(11Z)/18:1(9Z)) => Cytidine monophosphate + CL(14:0/14:1(9Z)/16:1(11Z)/18:1(9Z)) + Hydrogen Ion; catalyst: Cardiolipin synthase (CMP-forming) (CRD1); EC 2.7.8.41
10. CL(14:0/14:1(9Z)/16:1(11Z)/18:1(9Z)) => CL(14:0/14:1(9Z)/16:1(11Z)/18:1(9Z)) (the change is not specified)
11. CL(14:0/14:1(9Z)/16:1(11Z)/18:1(9Z)) => 1-MLCL(0:0/16:0/16:0/16:0); catalyst: lipase Cldp1 (CENPK1137D_3078)
12. 1-MLCL(0:0/16:0/16:0/16:0) => 2-MLCL(16:0/16:0/16:0/0:0)
13. 2-MLCL(16:0/16:0/16:0/0:0) => 2-MLCL(16:0/16:0/16:0/0:0) (the change is not specified)
14. 2-MLCL(16:0/16:0/16:0/0:0) => CL(14:0/14:1(9Z)/16:1(11Z)/18:1(9Z)); catalyst: transacylase Taz1p (CENPK1137D_1833)

## Proteins
Glycerol-3-phosphate O-acyltransferase 2 (GPT2, P36148); Glycerol-3-phosphate O-acyltransferase 1 (SCT1, P32784); acyl-CoA:lyso-phospholipid acyltransferase (ALE1, Q08548); Probable 1-acyl-sn-glycerol-3-phosphate acyltransferase (SLC1, P33333); Lipase 4 (TGL4, P36165); Lysophosphatidic acid:oleoyl-CoA acyltransferase 1 (LOA1, Q06508); Lipase 5 (TGL5, Q12043); CDP-diacylglycerol--glycerol-3-phosphate 3-phosphatidyltransferase (PGS1, P25578); Phosphatidate cytidylyltransferase, mitochondrial (TAM41, P53230); Phosphatidylglycerophosphatase GEP4, mitochondrial (GEP4, P38812); Protein UPS1, mitochondrial (UPS1, Q05776); Mitochondrial distribution and morphology protein 34 (MDM34, P53083); Phosphatidate cytidylyltransferase (CDS1, P38221); Mitochondrial distribution and morphology protein 35 (MDM35, O60200); Maintenance of mitochondrial morphology protein 1 (MMM1, P41800); Mitochondrial distribution and morphology protein 10 (MDM10, P18409); Mitochondrial distribution and morphology protein 12 (MDM12, Q92328); Cardiolipin synthase (CMP-forming) (CRD1, Q07560); lipase Cldp1 (CENPK1137D_3078, N1P9W4); transacylase Taz1p (CENPK1137D_1833, N1NWI7)

## Metabolites
(2E)-Hexadecenoyl-CoA; 1-MLCL(0:0/16:0/16:0/16:0); 1-palmitoylglycerol 3-phosphate; 2-MLCL(16:0/16:0/16:0/0:0); CDP-DG(14:0/14:1(9Z)); CDP-DG(16:1(11Z)/18:1(9Z)); CL(14:0/14:1(9Z)/16:1(11Z)/18:1(9Z)); Coenzyme A; Cytidine monophosphate; Cytidine triphosphate; Glycerol 3-phosphate; Glycerone phosphate; Hydrogen Ion; NADP; NADPH; PA(14:0/14:1(9Z)); PG(16:0/16:0); PGP(16:0/16:0); Palmityl-CoA; Phosphate; Pyrophosphate; Water

## Summary
The biosynthesis of cardiolipin (CL) begins in the endoplasmic reticulum. Glycerone phosphate interacts with an NADPH resulting in the release of NADP and glycerol 3-phosphate. Glycerol 3-phosphate reacts with glycerol-3-phosphate O-acyltransferase resulting in the release of 1-acyl-sn-glycerol 3-phosphate (lysophosphatidic acid or LysoPA). The resulting compound reacts with an acyl-CoA via lysophosphatidate acyltransferase, resulting in the release of a phosphatidic acid (PA or 1,2-diacyl-sn-glycerol 3-phosphate). Phosphatidic acid is transported to the mitochondrial outer membrane. Once in, it gets transported into the mitochondrial inner membrane. The phosphatidic acid reacts with cytidine triphosphate through a phosphatidate cytidyltransferase resulting in the release of a CDP-diacylglycerol (CDP-DG). The resulting compound reacts with a glycerol 3-phosphate through a CDP-diacylglycerol-glycerol-3-phosphate 3-phosphatidyltransferase resulting in the release of cytidine monophosphate and phosphatidylglycerophosphate (PGP). PGP reacts with phosphatidylglycerophosphatase GEP4 resulting in the release of phosphatidylglycerol (PG). PG reacts with a CDP-DG through a cardiolipin synthase resulting in the release of CL and cytidine monophosphate. Cardiolipin remodelling begins with the removal of an acyl chain to form 1-monolysocardiolipin (1-MLCL) via the lipase Cld1p. This is followed by the enzyme Taz1p transferring an acyl chain from a phospholipid (e.g. phosphatidylcholine) to reform cardiolipin.

## References
PMID 8196651, PMID 7961476, PMID 15210723, PMID 7476212, PMID 8789261, PMID 9169874, PMID 11544256, PMID 8196765, PMID 24374639, PMID 7608137, PMID 1332308, PMID 8972579, PMID 8203164

Pathway: Cardiolipin Biosynthesis CL(14:0/14:1(9Z)/16:1(11Z)/18:1(9Z)) (SMP0007703, PW008561)